A KEGG organism pathway
Organism: Stenotrophomonas sp. SBJS02 (Prokaryotes > Bacteria > other Gammaproteobacteria > Stenotrophomonas)
The steps and any description are KEGG's general ones. This genome's genes are matched to them by orthology.

Genes
* FQS62_010310: long-chain fatty acid--CoA ligase [K01897; EC 6.2.1.3]
* nudC (FQS62_020235): (GenBank) NAD(+) diphosphatase [K03426; EC 3.6.1.22]
* FQS62_020160: NADP-dependent isocitrate dehydrogenase [K00031; EC 1.1.1.42]
* FQS62_010165: hydroxymethylglutaryl-CoA lyase [K01640; EC 4.1.3.4]
* FQS62_001485: catalase family peroxidase [K03781; EC 1.11.1.6]
* FQS62_006245: catalase [K03781; EC 1.11.1.6]
* FQS62_016665: catalase [K03781; EC 1.11.1.6]
* FQS62_000750: superoxide dismutase family protein [K04565; EC 1.15.1.1]
* FQS62_000755: superoxide dismutase family protein [K04565; EC 1.15.1.1]
* FQS62_007785: superoxide dismutase [K04564; EC 1.15.1.1]
* FQS62_013295: superoxide dismutase [K04564; EC 1.15.1.1]
* FQS62_014960: superoxide dismutase [K04564; EC 1.15.1.1]

Name of this pathway: Peroxisome - Stenotrophomonas sp. SBJS02
KEGG pathway stej04146
Class: Cellular Processes > Transport and catabolism
